SRR9220250.asm1 (Gibbons-Lab/2021_microbiome_course_data): Central Metabolism
Organism: an organism or community that the file does not name
3 reactions and 3 genes.
The model file names no subsystems; reactions are grouped by the subsystem or pathway that their identifiers have in BiGG, VMH, KEGG or MetaCyc, so a group may be only a fragment of its pathway.

1. 1,3-propanediol dehydrogenase (13PPDH), EC 1.1.1.202
   3-Hydroxypropanal + H+ + NADH ⇌ 1,3-Propanediol + NAD+  (cytosol)
   Genes: k141_24_71

2. Fumarate reductase / succinate dehydrogenase (irreversible) (periplasmic, membrane potential dissipating) (FRD2rpp)
   2 H+ [periplasm] + Menaquinone 8 [cytosol] + Succinate [cytosol] → Fumarate [cytosol] + 2 H+ [cytosol] + Menaquinol 8 [cytosol]
   Genes: k141_46_28

3. Pyruvate,phosphate dikinase. (PPDK), EC 2.7.9.1
   ATP + Phosphate + Pyruvate → AMP + H+ + Phosphoenolpyruvate + Diphosphate  (cytosol)
   Genes: k141_50_10

Genes: k141_24_71, k141_46_28, k141_50_10